One subsystem of SRR9220406.asm1 (Gibbons-Lab/2021_microbiome_course_data), a genome-scale metabolic model of an organism or community that the file does not name: 73 reactions and 3 genes.
The model file names no subsystems; reactions are grouped by the subsystem or pathway that their identifiers have in BiGG, VMH, KEGG or MetaCyc, so a group may be only a fragment of its pathway.

reaction | equation | compartment | EC | gene rule | PMID
3 Hydroxyacyl ACPCoA Transacylase | (R)-3-Hydroxyoctanoyl-[acyl-carrier protein] + CoA <-> Acyl carrier protein + (R)-Hydroxyoctanoyl-CoA | cytosol | - | - | -
R hydroxy acyl CoA thioesterase  C80 | (R)-Hydroxyoctanoyl-CoA + H2O -> 3 hydroxyoctanoic acid + CoA + H+ | cytosol | - | k141_187_41 | -
R 3 Hydroxyacid Acyl CoA Synthetase  C80 | 3 hydroxyoctanoic acid + ATP + CoA -> (R)-Hydroxyoctanoyl-CoA + AMP + Diphosphate | cytosol | - | k141_139_193 | -
3R  3 Hydroxyacyl CoANADP oxidoreductase | 3-Oxooctanoyl-CoA + H+ + NADPH <-> (R)-Hydroxyoctanoyl-CoA + NADP+ | cytosol | 1.1.1.36 | k141_145_3 | -
R 3 Hydroxyacid Acyl CoA Synthetase  C40 | ATP + (R)-3-Hydroxybutanoate + CoA -> (R)-3-Hydroxybutyryl-CoA + AMP + Diphosphate | cytosol | - | k141_139_193 | -
3 Hydroxy 4 Acetylthiobutanoyl CoA Hydrolase | 3 Hydroxy 4 acetylthiobutanyl CoA + H2O -> 3 Hydroxy 4 acetylthiobutanoic acid + CoA + H+ | cytosol | - | k141_187_41 | -
3R  3 Hydroxyacyl CoANADP oxidoreductase | 3-Oxodecanoyl-CoA + H+ + NADPH <-> (R)-Hydroxydecanoyl-CoA + NADP+ | cytosol | 1.1.1.36 | k141_145_3 | -
R hydroxy acyl CoA thioesterase  C100 | (R)-Hydroxydecanoyl-CoA + H2O -> 3 hydroxydecanoic acid + CoA + H+ | cytosol | - | k141_187_41 | -
R 3 Hydroxyacid Acyl CoA Synthetase  C100 | 3 hydroxydecanoic acid + ATP + CoA -> (R)-Hydroxydecanoyl-CoA + AMP + Diphosphate | cytosol | - | k141_139_193 | -
3R  3 Hydroxyacyl CoANADP oxidoreductase | 3 oxo 4Z decenoyl CoA + H+ + NADPH <-> 3 Hydroxy 4Z decenoyl CoA + NADP+ | cytosol | - | k141_145_3 | -
3 hydroxyacyl Coa dehydratase   R  3 hydroxy  4Z  decenyl CoA | 3 Hydroxy 4Z decenoyl CoA <-> 2 trans 4 cis decadienoyl CoA + H2O | cytosol | - | - | -
R hydroxy phenyl acyl CoA thioesterase  C101 | 3 Hydroxy 4Z decenoyl CoA + H2O -> 3 Hydroxy 4Z decenic acid + CoA + H+ | cytosol | - | k141_187_41 | -
R 3 Hydroxyacid Acyl CoA Synthetase  C101 | 3 Hydroxy 4Z decenic acid + ATP + CoA -> 3 Hydroxy 4Z decenoyl CoA + AMP + Diphosphate | cytosol | - | k141_139_193 | -
R  Hydroxyacyl CoANADP oxidoreductase | 3-Oxododecanoyl-CoA + H+ + NADPH <-> (R)-3-Hydroxydodecanoyl-CoA + NADP+ | cytosol | - | k141_145_3 | -
R hydroxy acyl CoA thioesterase  C120 | (R)-3-Hydroxydodecanoyl-CoA + H2O -> 3 Hydroxydodecanoic acid + CoA + H+ | cytosol | - | k141_187_41 | -
R 3 Hydroxyacid Acyl CoA Synthetase  C120 | 3 Hydroxydodecanoic acid + ATP + CoA -> (R)-3-Hydroxydodecanoyl-CoA + AMP + Diphosphate | cytosol | - | k141_139_193 | -
R  Hydroxyacyl CoANADP oxidoreductase | 3 oxo 5Z dodedecenyl CoA + H+ + NADPH <-> (R)-Hydroxydodecanoyl-5-en-CoA + NADP+ | cytosol | - | k141_145_3 | -
R hydroxy acyl CoA thioesterase  C121 | (R)-Hydroxydodecanoyl-5-en-CoA + H2O -> 3 Hydroxydodecanoic 5 en acid + CoA + H+ | cytosol | - | k141_187_41 | -
R 3 Hydroxyacid Acyl CoA Synthetase  C121 | 3 Hydroxydodecanoic 5 en acid + ATP + CoA -> (R)-Hydroxydodecanoyl-5-en-CoA + AMP + Diphosphate | cytosol | - | k141_139_193 | -
R  Hydroxyacyl CoANADP oxidoreductase | 3 oxo 6Z dodedecenyl CoA + H+ + NADPH <-> 3 hydroxy 6Z dodedecenyl CoA + NADP+ | cytosol | - | k141_145_3 | -
R hydroxy acyl CoA thioesterase  C121d6 | 3 hydroxy 6Z dodedecenyl CoA + H2O -> 3 Hydroxydodecanoic 6 en acid + CoA + H+ | cytosol | - | k141_187_41 | -
R 3 Hydroxyacid Acyl CoA Synthetase  C121d6 | 3 Hydroxydodecanoic 6 en acid + ATP + CoA -> 3 hydroxy 6Z dodedecenyl CoA + AMP + Diphosphate | cytosol | - | k141_139_193 | -
3R  3 Hydroxyacyl CoANADP oxidoreductase | 3-Oxotetradecanoyl-CoA + H+ + NADPH <-> (R)-3-hydroxytetradecanoyl-coa + NADP+ | cytosol | 1.1.1.36 | k141_145_3 | -
R hydroxy acyl CoA thioesterase  C140 | (R)-3-hydroxytetradecanoyl-coa + H2O -> 3 Hydroxytetradecanoic acid + CoA + H+ | cytosol | - | k141_187_41 | -
R 3 Hydroxyacid Acyl CoA Synthetase  C140 | 3 Hydroxytetradecanoic acid + ATP + CoA -> (R)-3-hydroxytetradecanoyl-coa + AMP + Diphosphate | cytosol | - | k141_139_193 | -
R  Hydroxyacyl CoANADP oxidoreductase | 3 oxo 5Z tetradecenyl CoA + H+ + NADPH <-> 3 hydroxy 5Z tetradecenyl CoA + NADP+ | cytosol | - | k141_145_3 | -
R hydroxy acyl CoA thioesterase  C141 | 3 hydroxy 5Z tetradecenyl CoA + H2O -> 3 hydroxy 5Z tetradecenic acid + CoA + H+ | cytosol | - | k141_187_41 | -
R 3 Hydroxyacid Acyl CoA Synthetase  C141 | 3 hydroxy 5Z tetradecenic acid + ATP + CoA -> 3 hydroxy 5Z tetradecenyl CoA + AMP + Diphosphate | cytosol | - | k141_139_193 | -
R  Hydroxyacyl CoANADP oxidoreductase | 3 oxo 7Z tetradecenyl CoA + H+ + NADPH <-> (R)-3-hydroxy-cis-myristol-7-eoyl-CoA + NADP+ | cytosol | - | k141_145_3 | -
R hydroxy acyl CoA thioesterase  C141 | (R)-3-hydroxy-cis-myristol-7-eoyl-CoA + H2O -> 3 hydroxy cis myristol 7 en + CoA + H+ | cytosol | - | k141_187_41 | -
R 3 Hydroxyacid Acyl CoA Synthetase  C141 | 3 hydroxy cis myristol 7 en + ATP + CoA -> (R)-3-hydroxy-cis-myristol-7-eoyl-CoA + AMP + Diphosphate | cytosol | - | k141_139_193 | -
R  Hydroxyacyl CoANADP oxidoreductase | 3 oxo 5Z 8Z tetradec dienyl CoA + H+ + NADPH <-> 3 hydroxy 5Z 8Z tetradecedienyl CoA + NADP+ | cytosol | - | k141_145_3 | -
R hydroxy acyl CoA thioesterase  C142 | 3 hydroxy 5Z 8Z tetradecedienyl CoA + H2O -> 3 hydroxy 5Z 8Z tetradecedienic acid + CoA + H+ | cytosol | - | k141_187_41 | -
R 3 Hydroxyacid Acyl CoA Synthetase  C142 | 3 hydroxy 5Z 8Z tetradecedienic acid + ATP + CoA -> 3 hydroxy 5Z 8Z tetradecedienyl CoA + AMP + Diphosphate | cytosol | - | k141_139_193 | -
3R  3 Hydroxyacyl CoANADP oxidoreductase | 3-Oxohexanoyl-CoA + H+ + NADPH <-> (R)-Hydroxyhexanoyl-CoA + NADP+ | cytosol | 1.1.1.36 | k141_145_3 | -
R hydroxy acyl CoA thioesterase  C60 | (R)-Hydroxyhexanoyl-CoA + H2O -> 3 hydroxyhexanoic acid + CoA + H+ | cytosol | - | k141_187_41 | -
R 3 Hydroxyacid Acyl CoA Synthetase  C60 | 3 hydroxyhexanoic acid + ATP + CoA -> (R)-Hydroxyhexanoyl-CoA + AMP + Diphosphate | cytosol | - | k141_139_193 | -
3R  3 Hydroxyacyl CoANADP oxidoreductase | 3 oxoheptanoyl CoA + H+ + NADPH <-> 3 Hydroxyheptanoyl CoA + NADP+ | cytosol | - | k141_145_3 | -
R hydroxy acyl CoA thioesterase  C70 | 3 Hydroxyheptanoyl CoA + H2O -> 3 hydroxyheptanoic acid + CoA + H+ | cytosol | - | k141_187_41 | -
R 3 Hydroxyacid Acyl CoA Synthetase  C70 | 3 hydroxyheptanoic acid + ATP + CoA -> 3 Hydroxyheptanoyl CoA + AMP + Diphosphate | cytosol | - | k141_139_193 | -
3R  3 Hydroxyacyl CoANADP oxidoreductase | 3 Oxononanoyl CoA + H+ + NADPH <-> 3 Hydroxynonanoyl CoA + NADP+ | cytosol | - | k141_145_3 | -
R hydroxy acyl CoA thioesterase  C90 | 3 Hydroxynonanoyl CoA + H2O -> 3 hydroxynonanoic acid + CoA + H+ | cytosol | - | k141_187_41 | -
R 3 Hydroxyacid Acyl CoA Synthetase  C90 | 3 hydroxynonanoic acid + ATP + CoA -> 3 Hydroxynonanoyl CoA + AMP + Diphosphate | cytosol | - | k141_139_193 | -
R  Hydroxyacyl CoANADP oxidoreductase | 3 Oxophenyldecanoyl CoA + H+ + NADPH <-> 3 Hydroxyphenyldecanoyl CoA + NADP+ | cytosol | - | k141_145_3 | -
R hydroxy phenyl acyl CoA thioesterase  Phenyl C100 | 3 Hydroxyphenyldecanoyl CoA + H2O -> 3 Hydroxy 10 phenyldecanoic acid + CoA + H+ | cytosol | - | k141_187_41 | -
R 3 Hydroxyacid Acyl CoA Synthetase  Phenyl C100 | 3 Hydroxy 10 phenyldecanoic acid + ATP + CoA -> 3 Hydroxyphenyldecanoyl CoA + AMP + Diphosphate | cytosol | - | k141_139_193 | -
R  Hydroxyacyl CoANADP oxidoreductase | 3 Oxophenylbutanoyl CoA + H+ + NADPH <-> 3 Hydroxyphenylbutanoyl CoA + NADP+ | cytosol | - | k141_145_3 | -
R hydroxy phenyl acyl CoA thioesterase  Phenyl C40 | 3 Hydroxyphenylbutanoyl CoA + H2O -> 3 Hydroxyphenylbutanoic acid + CoA + H+ | cytosol | - | k141_187_41 | -
R 3 Hydroxyacid Acyl CoA Synthetase  Phenyl C40 | 3 Hydroxyphenylbutanoic acid + ATP + CoA -> 3 Hydroxyphenylbutanoyl CoA + AMP + Diphosphate | cytosol | - | k141_139_193 | -
R  Hydroxyacyl CoANADP oxidoreductase | 3 Oxophenylpentanoyl CoA + H+ + NADPH <-> 3 Hydroxyphenylpentanoyl CoA + NADP+ | cytosol | - | k141_145_3 | -
R hydroxy phenyl acyl CoA thioesterase  Phenyl C50 | 3 Hydroxyphenylpentanoyl CoA + H2O -> 3 Hydroxy 5 phenylpentanoic acic + CoA + H+ | cytosol | - | k141_187_41 | -
R 3 Hydroxyacid Acyl CoA Synthetase  Phenyl C50 | 3 Hydroxy 5 phenylpentanoic acic + ATP + CoA -> 3 Hydroxyphenylpentanoyl CoA + AMP + Diphosphate | cytosol | - | k141_139_193 | -
R  Hydroxyacyl CoANADP oxidoreductase | 3 Oxophenylhexanoyl CoA + H+ + NADPH <-> 3 Hydroxyphenylhexanoyl CoA + NADP+ | cytosol | - | k141_145_3 | -
R hydroxy phenyl acyl CoA thioesterase  Phenyl C60 | 3 Hydroxyphenylhexanoyl CoA + H2O -> 3 Hydroxy 6 phenylhexanoic acid + CoA + H+ | cytosol | - | k141_187_41 | -
R 3 Hydroxyacid Acyl CoA Synthetase  Phenyl C60 | 3 Hydroxy 6 phenylhexanoic acid + ATP + CoA -> 3 Hydroxyphenylhexanoyl CoA + AMP + Diphosphate | cytosol | - | k141_139_193 | -
R  Hydroxyacyl CoANADP oxidoreductase | 3 Oxophenylheptanoyl CoA + H+ + NADPH <-> 3 Hydroxyphenylheptanoyl CoA + NADP+ | cytosol | - | k141_145_3 | -
R hydroxy phenyl acyl CoA thioesterase  Phenyl C70 | 3 Hydroxyphenylheptanoyl CoA + H2O -> 3 Hydroxy 7 phenylheptanoic acid + CoA + H+ | cytosol | - | k141_187_41 | -
R 3 Hydroxyacid Acyl CoA Synthetase  Phenyl C70 | 3 Hydroxy 7 phenylheptanoic acid + ATP + CoA -> 3 Hydroxyphenylheptanoyl CoA + AMP + Diphosphate | cytosol | - | k141_139_193 | -
R  Hydroxyacyl CoANADP oxidoreductase | 3 Oxophenyloctanoyl CoA + H+ + NADPH <-> 3 Hydroxyphenyloctanoyl CoA + NADP+ | cytosol | - | k141_145_3 | -
R hydroxy phenyl acyl CoA thioesterase  Phenyl C80 | 3 Hydroxyphenyloctanoyl CoA + H2O -> 3 Hydroxy 8 phenyloctanoic acid + CoA + H+ | cytosol | - | k141_187_41 | -
R 3 Hydroxyacid Acyl CoA Synthetase  Phenyl C80 | 3 Hydroxy 8 phenyloctanoic acid + ATP + CoA -> 3 Hydroxyphenyloctanoyl CoA + AMP + Diphosphate | cytosol | - | k141_139_193 | -
R  Hydroxyacyl CoANADP oxidoreductase | 3 Oxophenylnonanoyl CoA + H+ + NADPH <-> 3 Hydroxyphenylnonanoyl CoA + NADP+ | cytosol | - | k141_145_3 | -
R hydroxy phenyl acyl CoA thioesterase  Phenyl C90 | 3 Hydroxyphenylnonanoyl CoA + H2O -> 3 Hydroxy 9 phenylnonanoic acid + CoA + H+ | cytosol | - | k141_187_41 | -
R 3 Hydroxyacid Acyl CoA Synthetase  Phenyl C90 | 3 Hydroxy 9 phenylnonanoic acid + ATP + CoA -> 3 Hydroxyphenylnonanoyl CoA + AMP + Diphosphate | cytosol | - | k141_139_193 | -
R  Hydroxyacyl CoANADP oxidoreductase | 3 Oxo 6 acetylthiohexanoyl CoA + H+ + NADPH <-> 3 Hydroxy 6 acetylthiohexanoyl CoA + NADP+ | cytosol | - | k141_145_3 | -
R hydroxy acetylthio acyl CoA thioesterase  Acetylthio C60 | 3 Hydroxy 6 acetylthiohexanoyl CoA + H2O -> 3 Hydroxy 6acetylthiohexanoic acid + CoA + H+ | cytosol | - | k141_187_41 | -
R 3 Hydroxyacid Acyl CoA Synthetase  Acetylthio C60 | 3 Hydroxy 6acetylthiohexanoic acid + ATP + CoA -> 3 Hydroxy 6 acetylthiohexanoyl CoA + AMP + Diphosphate | cytosol | - | k141_139_193 | -
R 3 Hydroxyacid Acyl CoA Synthetase  C160 | 3 Hydroxyhexadecanoic acid + ATP + CoA -> 3 Hydroxyhexadecanoyl CoA + AMP + Diphosphate | cytosol | - | k141_139_193 | -
R hydroxy acyl CoA thioesterase  C160 | 3 Hydroxyhexadecanoyl CoA + H2O -> 3 Hydroxyhexadecanoic acid + CoA + H+ | cytosol | - | k141_187_41 | -
R 3 Hydroxyacid Acyl CoA Synthetase  C50 | 3 Hydroxypentanoic acid + ATP + CoA -> 3 Hydroxpypentoyl CoA + AMP + Diphosphate | cytosol | - | k141_139_193 | -
R hydroxy acyl CoA thioesterase  C50 | 3 Hydroxpypentoyl CoA + H2O -> 3 Hydroxypentanoic acid + CoA + H+ | cytosol | - | k141_187_41 | -
R 3 Hydroxyacid Acyl CoA Synthetase  Acetylthio C40 | 3 Hydroxy 4 acetylthiobutanoic acid + ATP + CoA -> 3 Hydroxy 4 acetylthiobutanyl CoA + AMP + Diphosphate | cytosol | - | k141_139_193 | -
R hydroxy acetylthio acyl CoA thioesterase  Acetylthio C40 | 3 Hydroxy 4 acetylthiobutanyl CoA + H2O -> 3 Hydroxy 4 acetylthiobutanoic acid + CoA + H+ | cytosol | - | k141_187_41 | -

Genes: k141_139_193, k141_187_41, k141_145_3

Subsystem: PHAs Metabolism